Glyoxylate and dicarboxylate metabolism in Streptococcus pneumoniae AP200
Subsystem of 574093.3 (emmamglass/Bacterial_Pathogens_GENRE_Database), a genome-scale metabolic model of Streptococcus pneumoniae AP200. It holds 4 reactions and 6 genes.
The model file names no subsystems; reactions are grouped by the subsystem or pathway that their identifiers have in BiGG, VMH, KEGG or MetaCyc, so a group may be only a fragment of its pathway.
The model names genes by KEGG entries, such as snp:SPAP_0349. These are probably homologs, not this organism's own genes.

1. 2-Keto-4-Hydroxyglutaric Aldolase, EC 4.1.3.16, 4.1.3.42
   4-Hydroxy-2-oxoglutarate <=> Glyoxalate + Pyruvate  (cytosol)
   Genes: snp:SPAP_0349

2. Phosphoglycolate Phosphatase, Glyoxysomal, EC 3.1.3.18
   2-Phosphoglycolate + H2O => Phosphate + Glycolate  (cytosol)
   Genes: sjj:SPJ_0127 or jab:VN23_03155 or tes:BW730_12715

3. Formyltetrahydrofolate Hydrolase, EC 3.5.1.10
   H2O + 10-Formyltetrahydrofolate <=> Formate + H+ + Tetrahydrofolate  (cytosol)
   Genes: hdl:HALDL1_14705

4. Aminomethyltransferase, EC 1.4.4.2, 1.8.1.4, 2.1.2.10
   NAD + Glycine + Tetrahydrofolate <=> NADH + CO2 + NH3 + 5-10-Methylenetetrahydrofolate  (cytosol)
   Genes: snp:SPAP_1053